Pathway: Flagellar assembly - Staphylococcus epidermidis SEI
KEGG pathway seps02040
Organism: Staphylococcus epidermidis SEI (Prokaryotes > Bacteria > Bacilli > Staphylococcus)
Derived from the reference map by orthology, which does not show that the pathway is active here.
Class: Cellular Processes > Cell motility

Genes
DP17_940: bacterial extracellular solute-binding s, 3 family protein [K02424]
rpoD (DP17_205): RNA polymerase sigma factor rpoD [K03086]
